Stanieria-Cyanosphaera (paromita98/RECONSTRUCTION-OF-GENOME-SCALE-METABOLIC-MODEL): pyrimidine deoxyribonucleotides de novo biosynthesis II
Organism: Stanieria cyanosphaera
29 reactions and 1 gene.

1. NAD+ phosphohydrolase, EC 3.6.1.9, 3.6.1.19
   H2O + NAD -> 2 H+ + AMP + Nicotinamide ribonucleotide  (cytosol)
   KEGG R00103; MetaNetX MNXR101861

2. ATP:2'-deoxy-5-hydroxymethylcytidine-5'-diphosphate phosphotransferase, EC 2.7.4.6
   ATP + 2'-Deoxy-5-hydroxymethylcytidine-5'-diphosphate <-> ADP + 2'-Deoxy-5-hydroxymethylcytidine-5'-triphosphate  (cytosol)
   KEGG R00139; MetaNetX MNXR106405

3. ATP:UDP phosphotransferase, EC 2.7.4.6
   ATP + UDP <-> ADP + UTP  (cytosol)
   KEGG R00156; MetaNetX MNXR101935

4. Uridine triphosphate pyrophosphohydrolase, EC 3.6.1.9, 3.6.1.19
   H2O + UTP -> PPi + 2 H+ + UMP  (cytosol)
   KEGG R00662; MetaNetX MNXR102055

5. FAD nucleotidohydrolase, EC 3.6.1.9, 3.6.1.19
   H2O + FAD -> 2 H+ + AMP + FMN  (cytosol)
   KEGG R00160; MetaNetX MNXR99209

6. UDP-glucose glucophosphohydrolase, EC 3.6.1.9, 3.6.1.19
   H2O + UDP-glucose -> 2 H+ + UMP + Glucose-1-phosphate  (cytosol)
   MetaNetX MNXR105070

7. ATP:GDP phosphotransferase, EC 2.7.4.6
   ATP + GDP <-> ADP + GTP  (cytosol)
   KEGG R00330; MetaNetX MNXR96119

8. ATP:nucleoside-diphosphate phosphotransferase, EC 2.7.4.6
   ATP + NDP <-> ADP + NTP  (cytosol)
   KEGG R00331; MetaNetX MNXR106478

9. GTP diphosphohydrolase (diphosphate-forming), EC 3.6.1.9, 3.6.1.19
   H2O + GTP -> PPi + 2 H+ + GMP  (cytosol)
   KEGG R00426; MetaNetX MNXR102052

10. 3'-phosphoadenylyl-sulfate sulfohydrolase, EC 3.6.1.9, 3.6.1.19
   H2O + 3-phosphoadenylylsulfate -> 2 H+ + Adenosine 3-5-bisphosphate + Sulfate  (cytosol)
   KEGG R00507; MetaNetX MNXR102378

11. ATP:CDP phosphotransferase, EC 2.7.4.6
   ATP + CDP <-> ADP + CTP  (cytosol)
   KEGG R00570; MetaNetX MNXR101936

12. ATP:IDP phosphotransferase, EC 2.7.4.6
   ATP + IDP <-> ADP + ITP  (cytosol)
   KEGG R00722; MetaNetX MNXR101941

13. Inosine 5'-triphosphate pyrophosphohydrolase, EC 3.6.1.9, 3.6.1.19
   H2O + ITP -> PPi + 2 H+ + IMP  (cytosol)
   KEGG R00720; MetaNetX MNXR102056

14. ATP:dADP phosphotransferase, EC 2.7.4.6
   ATP + dADP <-> ADP + dATP  (cytosol)
   KEGG R01137; MetaNetX MNXR101940

15. ATP:dGDP phosphotransferase, EC 2.7.4.6
   ATP + dGDP <-> ADP + dGTP  (cytosol)
   KEGG R01857; MetaNetX MNXR96118

16. 2'-Deoxyguanosine 5'-triphosphate diphosphohydrolase, EC 3.6.1.9, 3.6.1.19
   H2O + dGTP -> PPi + 2 H+ + dGMP  (cytosol)
   KEGG R01855; MetaNetX MNXR102049

17. ATP:dTMP phosphotransferase, EC 2.7.4.12, 2.7.4.13, 2.7.4.9
   H+ + ATP + dTMP <-> ADP + dTDP  (cytosol)
   Genes: NC_019748_1_4152426_4151839
   KEGG R02094; MetaNetX MNXR97804

18. ATP:dTDP phosphotransferase, EC 2.7.4.6
   ATP + dTDP <-> ADP + TTP  (cytosol)
   KEGG R02093; MetaNetX MNXR101937

19. ATP:dCDP phosphotransferase, EC 2.7.4.6
   ATP + dCDP <-> ADP + dCTP  (cytosol)
   KEGG R02326; MetaNetX MNXR101939

20. XTP pyrophosphohydrolase, EC 3.6.1.9, 3.6.1.19
   H2O + XTP -> PPi + 2 H+ + XMP  (cytosol)
   KEGG R02720; MetaNetX MNXR102051

21. Deamino-NAD+ nucleotidohydrolase, EC 3.6.1.9, 3.6.1.19
   H2O + Deamido-NAD -> 2 H+ + AMP + Nicotinate ribonucleotide  (cytosol)
   KEGG R03004; MetaNetX MNXR97624

22. Dephospho-CoA nucleotidohydrolase, EC 3.6.1.9, 3.6.1.19
   H2O + Dephospho-CoA -> 2 H+ + AMP + Phosphopantetheine  (cytosol)
   KEGG R03036; MetaNetX MNXR97763

23. ATP:dIDP phosphotransferase, EC 2.7.4.6
   ATP + dIDP <-> ADP + dITP  (cytosol)
   KEGG R03530; MetaNetX MNXR101934

24. 2'-Deoxyinosine-5'-triphosphate pyrophosphohydrolase, EC 3.6.1.9, 3.6.1.19
   H2O + dITP -> PPi + 2 H+ + dIMP  (cytosol)
   KEGG R03531; MetaNetX MNXR102050

25. Dinucleotide nucleotidohydrolase, EC 3.6.1.9, 3.6.1.19
   H2O + Dinucleotide -> 2 Mononucleotide  (cytosol)
   KEGG R00056; MetaNetX MNXR106363

26. inosine triphosphate pyrophosphatase, EC 3.6.1.9, 3.6.1.19
   H2O + 6-Thioinosine-5'-triphosphate -> PPi + H+ + 6-Thioinosine 5'-monophosphate  (cytosol)
   KEGG R08243; MetaNetX MNXR111800

27. ATP:dUMP phosphotransferase, EC 2.7.4.12, 2.7.4.13, 2.7.4.9
   H+ + ATP + dUMP <-> ADP + dUDP  (cytosol)
   Genes: NC_019748_1_4152426_4151839
   KEGG R02098; MetaNetX MNXR105160

28. ATP:dUDP phosphotransferase, EC 2.7.4.6
   ATP + dUDP <-> ADP + dUTP  (cytosol)
   KEGG R02331; MetaNetX MNXR101938

29. dUTP nucleotidohydrolase, EC 3.6.1.9, 3.6.1.19
   H2O + dUTP -> PPi + 2 H+ + dUMP  (cytosol)
   KEGG R02100; MetaNetX MNXR97822